Pyrimidine metabolism in Pyrococcus furiosus (strain ATCC 43587 / DSM 3638 / JCM 8422 / Vc1)
Subsystem of Path2Models BMID000000141276, a genome-scale metabolic model of Pyrococcus furiosus (strain ATCC 43587 / DSM 3638 / JCM 8422 / Vc1). It holds 39 reactions and 39 genes.
The model assigns no subsystems; reactions are grouped by the KEGG pathway of their KEGG reaction, so a group may be only a fragment of its pathway. Arrows are two-way because the pipeline did not curate directions.

1. ATP:UMP phosphotransferase, EC 2.7.4.14, 2.7.4.22, 2.7.4.25, 2.7.4.4
   UDP + ADP <=> ATP + UMP(2-)  (intracellular)
   Genes: pyrH [PF1407] or cmk [PF0820]

2. UMP:diphosphate phospho-alpha-D-ribosyltransferase, EC 2.4.2.9
   uracil + 5-phosphoribosyl diphosphate <=> diphosphate(3-) + UMP(2-)  (intracellular)
   Genes: upp [PF1241]

3. Orotidine-5'-phosphate:diphosphate phospho-alpha-D-ribosyl-transferase, EC 2.4.2.10
   orotate + 5-phosphoribosyl diphosphate <=> diphosphate(3-) + orotidine 5'-phosphate(3-)  (intracellular)
   Genes: pyrE [PF1034]

4. orotidine-5'-phosphate carboxy-lyase (UMP-forming), EC 4.1.1.23
   H(+) + orotidine 5'-phosphate(3-) <=> CO(2) + UMP(2-)  (intracellular)
   Genes: pyrF [PF1114]

5. Uridine triphosphate pyrophosphohydrolase, EC 3.1.3.31, 3.1.4.1, 3.6.1.19, 3.6.1.23, 3.6.1.8, 3.6.1.9
   H(+) + diphosphate(3-) + UMP(2-) <=> UTP (3-) + H2O  (intracellular)
   Genes: PF_RS01255 [PF0249]

6. UTP:RNA uridylyltransferase, EC 2.7.7.48, 2.7.7.52, 2.7.7.6
   diphosphate(3-) + A 3'-phosphopolynucleotide <=> UTP (3-) + A 3'-phosphopolynucleotide  (intracellular)
   Genes: PF_RS00250 [PF0050] or spt4 [PF0255] or PF_RS01295 [PF0256] or PF_RS05210 [PF1036] or rpoA2 [PF1562] or PF_RS07860 [PF1563] or PF_RS07865 [PF1564] or PF_RS07870 [PF1565] or PF_RS08275 [PF1642] or PF_RS08285 [PF1643] or PF_RS08310 [PF1647] or PF_RS10155 [PF2009] or PF_RS04955 [PF0986]

7. CTP:RNA cytidylyltransferase (DNA-directed), EC 2.7.7.48, 2.7.7.6
   A 3'-phosphopolynucleotide + CTP(3-) <=> diphosphate(3-) + A 3'-phosphopolynucleotide  (intracellular)
   Genes: PF_RS00250 [PF0050] or spt4 [PF0255] or PF_RS01295 [PF0256] or PF_RS05210 [PF1036] or rpoA2 [PF1562] or PF_RS07860 [PF1563] or PF_RS07865 [PF1564] or PF_RS07870 [PF1565] or PF_RS08275 [PF1642] or PF_RS08285 [PF1643] or PF_RS08310 [PF1647] or PF_RS10155 [PF2009] or PF_RS04955 [PF0986]

8. Deoxycytidine triphosphate:DNA deoxynucleotidyltransferase (DNA-directed), EC 2.7.7.7
   diphosphate(3-) + DNA <=> dCTP(3-) + DNA  (intracellular)
   Genes: PF_RS00095 [PF0018] or PF_RS00100 [PF0019] or priL [PF0111] or PF_RS01080 [PF0212]

9. 2'-Deoxyuridine 5'-triphosphate:oxydized-thioredoxin 2'-oxidoreductase, EC 1.17.4.2
   thioredoxin + CTP(3-) <=> thioredoxin disulfide + H2O + dCTP(3-)  (intracellular)
   Genes: PF_RS09955 [PF1971]

10. ATP:dCDP phosphotransferase, EC 2.7.4.6
   H(+) + ATP + dCDP <=> dCTP(3-) + ADP  (intracellular)
   Genes: ndk [PF0931]

11. dCTP aminohydrolase, EC 3.5.4.13, 3.5.4.14
   H(+) + H2O + dCTP(3-) <=> NH4(+) + dUTP(3-)  (intracellular)
   Genes: dcd [PF1996]

12. 2'-Deoxyuridine 5'-triphosphate:oxydized-thioredoxin 2'-oxidoreductase, EC 1.17.4.2
   thioredoxin disulfide + H2O + dUTP(3-) <=> UTP (3-) + thioredoxin  (intracellular)
   Genes: PF_RS09955 [PF1971]

13. 2'-Deoxyuridine 5'-diphosphate:oxidized-thioredoxin 2'-oxidoreductase, EC 1.17.4.1
   thioredoxin + UDP <=> thioredoxin disulfide + H2O + dUDP  (intracellular)
   Genes: PF_RS02265 [PF0440]

14. ATP:dUDP phosphotransferase, EC 2.7.4.6
   H(+) + ATP + dUDP <=> dUTP(3-) + ADP  (intracellular)
   Genes: ndk [PF0931]

15. dUTP nucleotidohydrolase, EC 3.6.1.19, 3.6.1.23
   H2O + dUTP(3-) <=> H(+) + diphosphate(3-) + dUMP  (intracellular)
   Genes: PF_RS01255 [PF0249]

16. 5,10-methylenetetrahydrofolate,NADPH:dUMP C-methyltransferase, EC 2.1.1.148
   H(+) + (6R)-5,10-methylenetetrahydrofolate + dUMP + NADPH <=> dTMP + NADP(+) + (6S)-5,6,7,8-tetrahydrofolate  (intracellular)
   Genes: thyX [PF0540]

17. ATP:dTMP phosphotransferase, EC 2.7.4.12, 2.7.4.9
   dTDP + ADP <=> dTMP + ATP  (intracellular)
   Genes: tmk [PF1730]

18. NADPH:oxidized-thioredoxin oxidoreductase, EC 1.6.4.5, 1.8.1.9
   H(+) + thioredoxin disulfide + NADPH <=> thioredoxin + NADP(+)  (intracellular)
   Genes: trxB [PF1422]

19. 2'-Deoxycytidine diphosphate:oxidized-thioredoxin 2'-oxidoreductase, EC 1.17.4.1
   thioredoxin + CDP <=> thioredoxin disulfide + H2O + dCDP  (intracellular)
   Genes: PF_RS02265 [PF0440]

20. ATP:dCMP phosphotransferase, EC 2.7.4.14, 2.7.4.25, 2.7.4.-
   dCDP + ADP <=> dCMP(2-) + ATP  (intracellular)
   Genes: cmk [PF0820]

21. dCMP aminohydrolase, EC 3.5.4.12, 3.5.4.14
   H(+) + H2O + dCMP(2-) <=> NH4(+) + dUMP  (intracellular)
   Genes: PF_RS08050 [PF1598]

22. ATP:dUMP phosphotransferase, EC 2.7.4.14, 2.7.4.22, 2.7.4.25, 2.7.4.4, 2.7.4.9, 2.7.4.-
   dUDP + ADP <=> dUMP + ATP  (intracellular)
   Genes: tmk [PF1730]

23. CTP aminohydrolase, EC 3.5.4.13
   H(+) + H2O + CTP(3-) <=> UTP (3-) + NH4(+)  (intracellular)
   Genes: dcd [PF1996]

24. UTP:ammonia ligase (ADP-forming), EC 6.3.4.2
   2 H(+) + CTP(3-) + ADP + phosphate <=> UTP (3-) + NH4(+) + ATP  (intracellular)
   Genes: pyrG [PF1839]

25. ATP:UDP phosphotransferase, EC 2.7.4.6
   H(+) + UDP + ATP <=> UTP (3-) + ADP  (intracellular)
   Genes: ndk [PF0931]

26. UTP:L-glutamine amido-ligase (ADP-forming), EC 6.3.4.2
   2 H(+) + CTP(3-) + ADP + L-glutamate + phosphate <=> UTP (3-) + H2O + ATP + L-glutamine zwitterion  (intracellular)
   Genes: pyrG [PF1839]

27. hydrogen-carbonate:L-glutamine amido-ligase (ADP-forming, carbamate-phosphorylating), EC 6.3.5.5
   H2O + 2 ATP + L-glutamine zwitterion + bicarbonate <=> 2 H(+) + carbamoyl phosphate(2-) + 2 ADP + L-glutamate + phosphate  (intracellular)
   Genes: carA [PF1713] or carB [PF1714]

28. carbamoyl-phosphate:L-aspartate carbamoyltransferase, EC 2.1.3.2
   H(+) + N-carbamoyl-L-aspartate(2-) + phosphate <=> carbamoyl phosphate(2-) + L-aspartate(1-)  (intracellular)
   Genes: pyrI [PF0598] or pyrB [PF0599]

29. dCDP nucleotidohydrolase, EC 3.6.1.12, 3.6.1.15, 3.6.1.19, 3.6.1.6, 3.6.1.9
   H2O + dCDP <=> H(+) + dCMP(2-) + phosphate  (intracellular)
   Genes: cmk [PF0820]

30. deoxythymidine triphosphate:DNA deoxynucleotidyltransferase (DNA-directed), EC 2.7.7.7
   diphosphate(3-) + DNA <=> dTTP(3-) + DNA  (intracellular)
   Genes: PF_RS00095 [PF0018] or PF_RS00100 [PF0019] or priL [PF0111] or PF_RS01080 [PF0212]

31. ATP:dTDP phosphotransferase, EC 2.7.4.6
   H(+) + dTDP + ATP <=> dTTP(3-) + ADP  (intracellular)
   Genes: ndk [PF0931]

32. (S)-dihydroorotate:fumarate oxidoreductase, EC 1.3.98.1
   orotate + succinate(2-) <=> (S)-dihydroorotate + fumarate(2-)  (intracellular)
   Genes: PF_RS07735 [PF1539]

33. (S)-dihydroorotate amidohydrolase, EC 3.5.2.3
   H2O + (S)-dihydroorotate <=> H(+) + N-carbamoyl-L-aspartate(2-)  (intracellular)
   Genes: PF_RS00960 [PF0189]

34. (S)-dihydroorotate:quinone oxidoreductase, EC 1.3.5.2
   orotate + a quinol <=> a quinone + (S)-dihydroorotate  (intracellular)
   Genes: PF_RS07735 [PF1539]

35. (S)-dihydroorotate:NAD+ oxidoreductase, EC 1.3.1.14, 1.3.3.2, 1.3.99.11
   H(+) + NADH(2-) + orotate <=> (S)-dihydroorotate + NAD(+)  (intracellular)
   Genes: PF_RS07735 [PF1539]

36. ATP:CDP phosphotransferase, EC 2.7.4.3, 2.7.4.6
   H(+) + CDP + ATP <=> CTP(3-) + ADP  (intracellular)
   Genes: ndk [PF0931]

37. ATP:CMP phosphotransferase, EC 2.7.4.14, 2.7.4.25, 2.7.4.3
   CDP + ADP <=> ATP + CMP  (intracellular)
   Genes: cmk [PF0820]

38. deoxyuridine:orthophosphate 2-deoxy-D-ribosyltransferase, EC 2.4.2.1, 2.4.2.2, 2.4.2.23, 2.4.2.4
   2'-deoxyuridine + phosphate <=> uracil + 2-deoxy-alpha-D-ribose 1-phosphate(2-)  (intracellular)
   Genes: PF_RS08095 [PF1607]

39. thymidine:phosphate deoxy-alpha-D-ribosyltransferase, EC 2.4.2.2, 2.4.2.4
   thymidine + phosphate <=> thymine + 2-deoxy-alpha-D-ribose 1-phosphate(2-)  (intracellular)
   Genes: PF_RS08095 [PF1607]

Genes: PF_RS02265, pyrH, cmk, thyX, carA, carB, pyrI, pyrB, PF_RS00960, PF_RS07735, pyrE, PF_RS00250, spt4, PF_RS01295, PF_RS05210, rpoA2, PF_RS07860, PF_RS07865, PF_RS07870, PF_RS08275, PF_RS08285, PF_RS08310, PF_RS10155, PF_RS04955, ndk, dcd, pyrG, upp, trxB, PF_RS09955, PF_RS00095, PF_RS00100, priL, PF_RS01080, PF_RS08050, tmk, PF_RS08095, pyrF, PF_RS01255